Metabolic pathways - Streptomyces albidoflavus (part 1 of 9)
KEGG pathway salb01100
Organism: Streptomyces albidoflavus (Prokaryotes > Bacteria > Actinomycetota > Streptomyces)
Genes are placed on KEGG's reference pathway by orthology. The organism may not use every step.
Class: Pathway map

beta-Oxidation (module M00087, complete in this genome)
1) Palmitoyl-CoA <=> trans-Hexadec-2-enoyl-CoA. Palmitoyl-CoA + FAD <=> trans-Hexadec-2-enoyl-CoA + FADH2 (R01279, EC 1.3.3.6, 1.3.8.7, 1.3.8.8). Catalysed by acyl-CoA oxidase: XNR_2339, XNR_5735; acyl-CoA dehydrogenase: XNR_5133; long-chain-acyl-CoA dehydrogenase: XNR_0302, XNR_4214.
2) trans-Hexadec-2-enoyl-CoA <=> (S)-3-Hydroxyhexadecanoyl-CoA. (S)-3-Hydroxyhexadecanoyl-CoA <=> trans-Hexadec-2-enoyl-CoA + H2O (R04738, EC 4.2.1.17). Catalysed by enoyl-CoA hydratase: XNR_0150, XNR_1381; 3-hydroxyacyl-CoA dehydrogenase / enoyl-CoA hydratase / 3-hydroxybutyryl-CoA epimerase: XNR_0300.
3) (S)-3-Hydroxyhexadecanoyl-CoA <=> 3-Oxopalmitoyl-CoA. (S)-3-Hydroxyhexadecanoyl-CoA + NAD+ <=> 3-Oxopalmitoyl-CoA + NADH + H+ (R04737, EC 1.1.1.35). Catalysed by 3-hydroxyacyl-CoA dehydrogenase / enoyl-CoA hydratase / 3-hydroxybutyryl-CoA epimerase: XNR_0300.
4) 3-Oxopalmitoyl-CoA <=> Tetradecanoyl-CoA + Acetyl-CoA. Tetradecanoyl-CoA + Acetyl-CoA <=> CoA + 3-Oxopalmitoyl-CoA (R03991, EC 2.3.1.16). Catalysed by acetyl-CoA acyltransferase: XNR_0766.
5) Tetradecanoyl-CoA <=> trans-Tetradec-2-enoyl-CoA. Tetradecanoyl-CoA + FAD <=> trans-Tetradec-2-enoyl-CoA + FADH2 (R03990, EC 1.3.3.6, 1.3.8.7, 1.3.8.8). Catalysed by acyl-CoA oxidase: XNR_2339, XNR_5735; acyl-CoA dehydrogenase: XNR_5133; long-chain-acyl-CoA dehydrogenase: XNR_0302, XNR_4214.
6) trans-Tetradec-2-enoyl-CoA <=> (S)-3-Hydroxytetradecanoyl-CoA. (S)-3-Hydroxytetradecanoyl-CoA <=> trans-Tetradec-2-enoyl-CoA + H2O (R04740, EC 4.2.1.17). Catalysed by enoyl-CoA hydratase: XNR_0150, XNR_1381; 3-hydroxyacyl-CoA dehydrogenase / enoyl-CoA hydratase / 3-hydroxybutyryl-CoA epimerase: XNR_0300.
7) (S)-3-Hydroxytetradecanoyl-CoA <=> 3-Oxotetradecanoyl-CoA. (S)-3-Hydroxytetradecanoyl-CoA + NAD+ <=> 3-Oxotetradecanoyl-CoA + NADH (R04739, EC 1.1.1.35). Catalysed by 3-hydroxyacyl-CoA dehydrogenase / enoyl-CoA hydratase / 3-hydroxybutyryl-CoA epimerase: XNR_0300.
8) 3-Oxotetradecanoyl-CoA <=> Lauroyl-CoA + Acetyl-CoA. Lauroyl-CoA + Acetyl-CoA <=> CoA + 3-Oxotetradecanoyl-CoA (R03858, EC 2.3.1.16). Catalysed by acetyl-CoA acyltransferase: XNR_0766.
9) Lauroyl-CoA <=> 2-trans-Dodecenoyl-CoA. Lauroyl-CoA + FAD <=> 2-trans-Dodecenoyl-CoA + FADH2 (R03857, EC 1.3.3.6, 1.3.8.7, 1.3.8.8). Catalysed by acyl-CoA oxidase: XNR_2339, XNR_5735; acyl-CoA dehydrogenase: XNR_5133; long-chain-acyl-CoA dehydrogenase: XNR_0302, XNR_4214.
10) 2-trans-Dodecenoyl-CoA <=> (S)-3-Hydroxydodecanoyl-CoA. (S)-3-Hydroxydodecanoyl-CoA <=> 2-trans-Dodecenoyl-CoA + H2O (R04170, EC 4.2.1.17). Catalysed by enoyl-CoA hydratase: XNR_0150, XNR_1381; 3-hydroxyacyl-CoA dehydrogenase / enoyl-CoA hydratase / 3-hydroxybutyryl-CoA epimerase: XNR_0300.
11) (S)-3-Hydroxydodecanoyl-CoA <=> 3-Oxododecanoyl-CoA. (S)-3-Hydroxydodecanoyl-CoA + NAD+ <=> 3-Oxododecanoyl-CoA + NADH + H+ (R04741, EC 1.1.1.35). Catalysed by 3-hydroxyacyl-CoA dehydrogenase / enoyl-CoA hydratase / 3-hydroxybutyryl-CoA epimerase: XNR_0300.
12) 3-Oxododecanoyl-CoA <=> Decanoyl-CoA + Acetyl-CoA. Decanoyl-CoA + Acetyl-CoA <=> CoA + 3-Oxododecanoyl-CoA (R04742, EC 2.3.1.16). Catalysed by acetyl-CoA acyltransferase: XNR_0766.
13) Decanoyl-CoA <=> trans-Dec-2-enoyl-CoA. Decanoyl-CoA + FAD <=> trans-Dec-2-enoyl-CoA + FADH2 (R04754, EC 1.3.3.6, 1.3.8.7, 1.3.8.8). Catalysed by acyl-CoA oxidase: XNR_2339, XNR_5735; acyl-CoA dehydrogenase: XNR_5133; long-chain-acyl-CoA dehydrogenase: XNR_0302, XNR_4214.
14) trans-Dec-2-enoyl-CoA <=> (S)-Hydroxydecanoyl-CoA. (S)-Hydroxydecanoyl-CoA <=> trans-Dec-2-enoyl-CoA + H2O (R04744, EC 4.2.1.17). Catalysed by enoyl-CoA hydratase: XNR_0150, XNR_1381; 3-hydroxyacyl-CoA dehydrogenase / enoyl-CoA hydratase / 3-hydroxybutyryl-CoA epimerase: XNR_0300.
15) (S)-Hydroxydecanoyl-CoA <=> 3-Oxodecanoyl-CoA. Reaction R04743. No gene is listed for this step.
16) 3-Oxodecanoyl-CoA <=> Octanoyl-CoA + Acetyl-CoA. Octanoyl-CoA + Acetyl-CoA <=> CoA + 3-Oxodecanoyl-CoA (R03778, EC 2.3.1.16). Catalysed by acetyl-CoA acyltransferase: XNR_0766.
17) Octanoyl-CoA <=> trans-Oct-2-enoyl-CoA. Octanoyl-CoA + FAD <=> trans-Oct-2-enoyl-CoA + FADH2 (R03777, EC 1.3.3.6, 1.3.8.7, 1.3.8.8). Catalysed by acyl-CoA oxidase: XNR_2339, XNR_5735; acyl-CoA dehydrogenase: XNR_5133; long-chain-acyl-CoA dehydrogenase: XNR_0302, XNR_4214.
18) trans-Oct-2-enoyl-CoA <=> (S)-3-Hydroxyoctanoyl-CoA. (S)-3-Hydroxyoctanoyl-CoA <=> trans-Oct-2-enoyl-CoA + H2O (R04746, EC 4.2.1.17). Catalysed by enoyl-CoA hydratase: XNR_0150, XNR_1381; 3-hydroxyacyl-CoA dehydrogenase / enoyl-CoA hydratase / 3-hydroxybutyryl-CoA epimerase: XNR_0300.
19) (S)-3-Hydroxyoctanoyl-CoA <=> 3-Oxooctanoyl-CoA. (S)-3-Hydroxyoctanoyl-CoA + NAD+ <=> 3-Oxooctanoyl-CoA + NADH + H+ (R04745, EC 1.1.1.35). Catalysed by 3-hydroxyacyl-CoA dehydrogenase / enoyl-CoA hydratase / 3-hydroxybutyryl-CoA epimerase: XNR_0300.
20) 3-Oxooctanoyl-CoA <=> Hexanoyl-CoA + Acetyl-CoA. Hexanoyl-CoA + Acetyl-CoA <=> CoA + 3-Oxooctanoyl-CoA (R04747, EC 2.3.1.16). Catalysed by acetyl-CoA acyltransferase: XNR_0766.
21) Hexanoyl-CoA <=> trans-Hex-2-enoyl-CoA. Hexanoyl-CoA + FAD <=> trans-Hex-2-enoyl-CoA + FADH2 (R04751, EC 1.3.3.6, 1.3.8.7, 1.3.8.8). Catalysed by acyl-CoA oxidase: XNR_2339, XNR_5735; acyl-CoA dehydrogenase: XNR_5133; long-chain-acyl-CoA dehydrogenase: XNR_0302, XNR_4214.
22) trans-Hex-2-enoyl-CoA <=> (S)-Hydroxyhexanoyl-CoA. (S)-Hydroxyhexanoyl-CoA <=> trans-Hex-2-enoyl-CoA + H2O (R04749, EC 4.2.1.17). Catalysed by enoyl-CoA hydratase: XNR_0150, XNR_1381; 3-hydroxyacyl-CoA dehydrogenase / enoyl-CoA hydratase / 3-hydroxybutyryl-CoA epimerase: XNR_0300.
23) (S)-Hydroxyhexanoyl-CoA <=> 3-Oxohexanoyl-CoA. (S)-Hydroxyhexanoyl-CoA + NAD+ <=> 3-Oxohexanoyl-CoA + NADH + H+ (R04748, EC 1.1.1.35). Catalysed by 3-hydroxyacyl-CoA dehydrogenase / enoyl-CoA hydratase / 3-hydroxybutyryl-CoA epimerase: XNR_0300.
24) 3-Oxohexanoyl-CoA <=> Butanoyl-CoA + Acetyl-CoA. Acetyl-CoA + Butanoyl-CoA <=> CoA + 3-Oxohexanoyl-CoA (R01177, EC 2.3.1.16, 2.3.1.9). Catalysed by acetyl-CoA C-acetyltransferase: XNR_0217, XNR_0301, XNR_1438, XNR_1987, XNR_3582; acetyl-CoA acyltransferase: XNR_0766.
25) Butanoyl-CoA <=> Crotonoyl-CoA. Butanoyl-CoA + FAD <=> FADH2 + Crotonoyl-CoA (R01175, EC 1.3.3.6, 1.3.8.7). Catalysed by acyl-CoA oxidase: XNR_2339, XNR_5735; acyl-CoA dehydrogenase: XNR_5133.
26) Crotonoyl-CoA <=> (S)-3-Hydroxybutanoyl-CoA. (S)-3-Hydroxybutanoyl-CoA <=> Crotonoyl-CoA + H2O (R03026, EC 4.2.1.150, 4.2.1.17). Catalysed by enoyl-CoA hydratase: XNR_0150, XNR_1381; short-chain-enoyl-CoA hydratase: XNR_2159; 3-hydroxyacyl-CoA dehydrogenase / enoyl-CoA hydratase / 3-hydroxybutyryl-CoA epimerase: XNR_0300.
27) (S)-3-Hydroxybutanoyl-CoA <=> Acetoacetyl-CoA. (S)-3-Hydroxybutanoyl-CoA + NAD+ <=> Acetoacetyl-CoA + NADH + H+ (R01975, EC 1.1.1.35). Catalysed by 3-hydroxyacyl-CoA dehydrogenase / enoyl-CoA hydratase / 3-hydroxybutyryl-CoA epimerase: XNR_0300.
28) Acetoacetyl-CoA <=> Acetyl-CoA. 2 Acetyl-CoA <=> CoA + Acetoacetyl-CoA (R00238, EC 2.3.1.16, 2.3.1.9). Catalysed by acetyl-CoA C-acetyltransferase: XNR_0217, XNR_0301, XNR_1438, XNR_1987, XNR_3582; acetyl-CoA acyltransferase: XNR_0766.

Citrate cycle (TCA cycle, Krebs cycle) (module M00009, complete in this genome)
1) Acetyl-CoA + Oxaloacetate <=> Citrate. Citrate + CoA <=> Acetyl-CoA + H2O + Oxaloacetate (R00351, EC 2.3.3.1, 2.3.3.5). Catalysed by citrate synthase: XNR_0149, XNR_2268, XNR_4231.
2) Citrate <=> Isocitrate. Citrate <=> cis-Aconitate + H2O (R01325, EC 4.2.1.3). Catalysed by aconitate hydratase: XNR_0780. Then: Isocitrate <=> cis-Aconitate + H2O (R01900, EC 4.2.1.3). Catalysed by aconitate hydratase: XNR_0780. Alternatively: Citrate <=> Isocitrate (R01324, EC 4.2.1.3). Catalysed by aconitate hydratase: XNR_0780.
3) Isocitrate <=> 2-Oxoglutarate. Isocitrate + NADP+ <=> Oxalosuccinate + NADPH + H+ (R01899, EC 1.1.1.42). Catalysed by isocitrate dehydrogenase: XNR_5251. Then: Oxalosuccinate <=> 2-Oxoglutarate + CO2 (R00268, EC 1.1.1.42). Catalysed by isocitrate dehydrogenase: XNR_5251. Alternatively: Isocitrate + NADP+ <=> 2-Oxoglutarate + CO2 + NADPH + H+ (R00267, EC 1.1.1.42). Catalysed by isocitrate dehydrogenase: XNR_5251.
4) 2-Oxoglutarate + Enzyme N6-(lipoyl)lysine => [Dihydrolipoyllysine-residue succinyltransferase] S-succinyldihydrolipoyllysine. 2-Oxoglutarate + Thiamin diphosphate <=> 3-Carboxy-1-hydroxypropyl-ThPP + CO2 (R00621, EC 1.2.4.2). Catalysed by multifunctional 2-oxoglutarate metabolism enzyme: XNR_1523. Then: 3-Carboxy-1-hydroxypropyl-ThPP + Enzyme N6-(lipoyl)lysine <=> [Dihydrolipoyllysine-residue succinyltransferase] S-succinyldihydrolipoyllysine + Thiamin diphosphate (R03316, EC 1.2.4.2). Catalysed by multifunctional 2-oxoglutarate metabolism enzyme: XNR_1523. Alternatively: 2-Oxoglutarate + Enzyme N6-(lipoyl)lysine <=> [Dihydrolipoyllysine-residue succinyltransferase] S-succinyldihydrolipoyllysine + CO2 (R01700, EC 1.2.4.2). Catalysed by multifunctional 2-oxoglutarate metabolism enzyme: XNR_1523.
5) [Dihydrolipoyllysine-residue succinyltransferase] S-succinyldihydrolipoyllysine => Succinyl-CoA + Enzyme N6-(dihydrolipoyl)lysine. Succinyl-CoA + Enzyme N6-(dihydrolipoyl)lysine <=> CoA + [Dihydrolipoyllysine-residue succinyltransferase] S-succinyldihydrolipoyllysine (R02570, EC 2.3.1.61). Catalysed by multifunctional 2-oxoglutarate metabolism enzyme: XNR_1523.
6) Enzyme N6-(dihydrolipoyl)lysine <=> Enzyme N6-(lipoyl)lysine. Enzyme N6-(dihydrolipoyl)lysine + NAD+ <=> Enzyme N6-(lipoyl)lysine + NADH + H+ (R07618, EC 1.8.1.4). Catalysed by dihydrolipoyl dehydrogenase: XNR_0677, XNR_4702.
Alternative to steps 4-5: 2-Oxoglutarate <=> Succinyl-CoA. 2 Reduced ferredoxin + Succinyl-CoA + CO2 + 2 H+ <=> 2 Oxidized ferredoxin + 2-Oxoglutarate + CoA (R01197, EC 1.2.7.11, 1.2.7.3). Catalysed by 2-oxoglutarate/2-oxoacid ferredoxin oxidoreductase subunit alpha: XNR_3673; 2-oxoglutarate/2-oxoacid ferredoxin oxidoreductase subunit beta: XNR_3672.
7) Succinyl-CoA <=> Succinate. ATP + Succinate + CoA <=> ADP + Orthophosphate + Succinyl-CoA (R00405, EC 6.2.1.5). Catalysed by succinyl-CoA synthetase alpha subunit: XNR_3865; succinyl-CoA synthetase beta subunit: XNR_3864.
8) Succinate <=> Fumarate. Quinone + Succinate <=> Hydroquinone + Fumarate (R02164, EC 1.3.5.1). Catalysed by succinate dehydrogenase flavoprotein subunit: XNR_3934, XNR_5663; succinate dehydrogenase iron-sulfur subunit: XNR_3933, XNR_5664; succinate dehydrogenase cytochrome b subunit: XNR_3936, XNR_5662; succinate dehydrogenase membrane anchor subunit: XNR_3935.
9) Fumarate <=> (S)-Malate. (S)-Malate <=> Fumarate + H2O (R01082, EC 4.2.1.2). Catalysed by fumarate hydratase, class I: XNR_4134; fumarate hydratase, class II: XNR_4132.
10) (S)-Malate <=> Oxaloacetate. (S)-Malate + NAD+ <=> Oxaloacetate + NADH + H+ (R00342, EC 1.1.1.37). Catalysed by malate dehydrogenase: XNR_3877.

Pentose phosphate pathway (Pentose phosphate cycle) (module M00004, complete in this genome)
1) beta-D-Glucose 6-phosphate <=> D-Glucono-1,5-lactone 6-phosphate. beta-D-Glucose 6-phosphate + NADP+ <=> D-Glucono-1,5-lactone 6-phosphate + NADPH + H+ (R02736, EC 1.1.1.363, 1.1.1.49). Catalysed by glucose-6-phosphate 1-dehydrogenase: XNR_0141, XNR_4927. Alternatively: beta-D-Glucose 6-phosphate + NAD+ <=> D-Glucono-1,5-lactone 6-phosphate + NADH + H+ (R10907, EC 1.1.1.363). Catalysed by glucose-6-phosphate 1-dehydrogenase: XNR_0141, XNR_4927.
2) D-Glucono-1,5-lactone 6-phosphate <=> 6-Phospho-D-gluconate. D-Glucono-1,5-lactone 6-phosphate + H2O <=> 6-Phospho-D-gluconate (R02035, EC 3.1.1.31). Catalysed by 6-phosphogluconolactonase: XNR_4925.
3) 6-Phospho-D-gluconate <=> D-Ribulose 5-phosphate. 6-Phospho-D-gluconate + NADP+ <=> D-Ribulose 5-phosphate + CO2 + NADPH + H+ (R01528, EC 1.1.1.44). Catalysed by 6-phosphogluconate dehydrogenase: XNR_3007, XNR_5637. Alternatively: 6-Phospho-D-gluconate + NAD+ <=> D-Ribulose 5-phosphate + CO2 + NADH + H+ (R10221, EC 1.1.1.343). Catalysed by 6-phosphogluconate dehydrogenase: XNR_3007, XNR_5637.
4) D-Ribulose 5-phosphate <=> D-Xylulose 5-phosphate (R01529, EC 5.1.3.1). Catalysed by ribulose-phosphate 3-epimerase: XNR_5386.
5) From the product of step 3: D-Ribulose 5-phosphate <=> D-Ribose 5-phosphate. D-Ribose 5-phosphate <=> D-Ribulose 5-phosphate (R01056, EC 5.3.1.6). Catalysed by ribose 5-phosphate isomerase B: XNR_4316.
6) D-Ribose 5-phosphate + D-Xylulose 5-phosphate <=> Sedoheptulose 7-phosphate + D-Glyceraldehyde 3-phosphate. Sedoheptulose 7-phosphate + D-Glyceraldehyde 3-phosphate <=> D-Ribose 5-phosphate + D-Xylulose 5-phosphate (R01641, EC 2.2.1.1). Catalysed by transketolase: XNR_0245, XNR_0246, XNR_4929.
7) Sedoheptulose 7-phosphate + D-Glyceraldehyde 3-phosphate <=> D-Erythrose 4-phosphate + D-Fructose 6-phosphate (R08575, EC 2.2.1.2). Catalysed by transaldolase: XNR_4928.
8) D-Erythrose 4-phosphate + D-Xylulose 5-phosphate <=> D-Fructose 6-phosphate + D-Glyceraldehyde 3-phosphate. D-Fructose 6-phosphate + D-Glyceraldehyde 3-phosphate <=> D-Erythrose 4-phosphate + D-Xylulose 5-phosphate (R01067, EC 2.2.1.1). Catalysed by transketolase: XNR_0245, XNR_0246, XNR_4929.
9) D-Fructose 6-phosphate <=> alpha-D-Glucose 6-phosphate. alpha-D-Glucose 6-phosphate <=> D-Fructose 6-phosphate (R13199, EC 5.3.1.9). Catalysed by glucose-6-phosphate isomerase: XNR_4924.
10) alpha-D-Glucose 6-phosphate <=> beta-D-Glucose 6-phosphate (R02739, EC 5.3.1.9). Catalysed by glucose-6-phosphate isomerase: XNR_4924.

Valine/isoleucine biosynthesis, pyruvate => valine / 2-oxobutanoate => isoleucine (module M00019, complete in this genome)
1) Pyruvate <=> (S)-2-Acetolactate. (S)-2-Acetolactate + CO2 <=> 2 Pyruvate (R00226, EC 2.2.1.6). Catalysed by acetolactate synthase I/II/III large subunit: XNR_0356, XNR_1321, XNR_4225; acetolactate synthase I/III small subunit: XNR_1320.
2) (S)-2-Acetolactate <=> 3-Hydroxy-3-methyl-2-oxobutanoic acid (R05071, EC 1.1.1.86). Catalysed by ketol-acid reductoisomerase: XNR_1319.
3) 3-Hydroxy-3-methyl-2-oxobutanoic acid => (R)-2,3-Dihydroxy-3-methylbutanoate. (R)-2,3-Dihydroxy-3-methylbutanoate + NADP+ <=> 3-Hydroxy-3-methyl-2-oxobutanoic acid + NADPH + H+ (R04440, EC 1.1.1.86). Catalysed by ketol-acid reductoisomerase: XNR_1319.
Alternative to steps 2-3: (S)-2-Acetolactate => (R)-2,3-Dihydroxy-3-methylbutanoate. (R)-2,3-Dihydroxy-3-methylbutanoate + NADP+ <=> (S)-2-Acetolactate + NADPH + H+ (R04439, EC 1.1.1.86). Catalysed by ketol-acid reductoisomerase: XNR_1319.
4) (R)-2,3-Dihydroxy-3-methylbutanoate <=> 3-Methyl-2-oxobutanoic acid. (R)-2,3-Dihydroxy-3-methylbutanoate <=> 3-Methyl-2-oxobutanoic acid + H2O (R04441, EC 4.2.1.9). Catalysed by dihydroxy-acid dehydratase: XNR_3504.
5) 3-Methyl-2-oxobutanoic acid <=> L-Valine. L-Valine + 2-Oxoglutarate <=> 3-Methyl-2-oxobutanoic acid + L-Glutamate (R01214, EC 2.6.1.42). Catalysed by branched-chain amino acid aminotransferase: XNR_1304, XNR_4438, XNR_5309.
6) New starting compound: 2-Oxobutanoate <=> (S)-2-Aceto-2-hydroxybutanoate. Pyruvate + 2-Oxobutanoate <=> (S)-2-Aceto-2-hydroxybutanoate + CO2 (R08648, EC 2.2.1.6). Catalysed by acetolactate synthase I/II/III large subunit: XNR_0356, XNR_1321, XNR_4225; acetolactate synthase I/III small subunit: XNR_1320.
7) (S)-2-Aceto-2-hydroxybutanoate <=> (R)-3-Hydroxy-3-methyl-2-oxopentanoate (R05069, EC 1.1.1.86). Catalysed by ketol-acid reductoisomerase: XNR_1319.
8) (R)-3-Hydroxy-3-methyl-2-oxopentanoate => (R)-2,3-Dihydroxy-3-methylpentanoate. (R)-2,3-Dihydroxy-3-methylpentanoate + NADP+ <=> (R)-3-Hydroxy-3-methyl-2-oxopentanoate + NADPH + H+ (R05068, EC 1.1.1.86). Catalysed by ketol-acid reductoisomerase: XNR_1319.
9) (R)-2,3-Dihydroxy-3-methylpentanoate <=> (S)-3-Methyl-2-oxopentanoic acid. (R)-2,3-Dihydroxy-3-methylpentanoate <=> (S)-3-Methyl-2-oxopentanoic acid + H2O (R05070, EC 4.2.1.9). Catalysed by dihydroxy-acid dehydratase: XNR_3504.
10) (S)-3-Methyl-2-oxopentanoic acid <=> L-Isoleucine. L-Isoleucine + 2-Oxoglutarate <=> (S)-3-Methyl-2-oxopentanoic acid + L-Glutamate (R02199, EC 2.6.1.42). Catalysed by branched-chain amino acid aminotransferase: XNR_1304, XNR_4438, XNR_5309.

De novo purine biosynthesis, PRPP + glutamine => IMP (module M00048, complete in this genome)
1) 5-Phospho-alpha-D-ribose 1-diphosphate + L-Glutamine <=> 5-Phosphoribosylamine. 5-Phosphoribosylamine + Diphosphate + L-Glutamate <=> L-Glutamine + 5-Phospho-alpha-D-ribose 1-diphosphate + H2O (R01072, EC 2.4.2.14). Catalysed by amidophosphoribosyltransferase: XNR_2842.
2) 5-Phosphoribosylamine <=> 5'-Phosphoribosylglycinamide. ATP + 5-Phosphoribosylamine + Glycine <=> ADP + Orthophosphate + 5'-Phosphoribosylglycinamide (R04144, EC 6.3.4.13). Catalysed by phosphoribosylamine---glycine ligase: XNR_2857.
3) 5'-Phosphoribosylglycinamide <=> 5'-Phosphoribosyl-N-formylglycinamide. 10-Formyltetrahydrofolate + 5'-Phosphoribosylglycinamide <=> Tetrahydrofolate + 5'-Phosphoribosyl-N-formylglycinamide (R04325, EC 2.1.2.2). Catalysed by phosphoribosylglycinamide formyltransferase 1: XNR_3869.
4) 5'-Phosphoribosyl-N-formylglycinamide <=> 2-(Formamido)-N1-(5'-phosphoribosyl)acetamidine. ATP + 5'-Phosphoribosyl-N-formylglycinamide + L-Glutamine + H2O <=> ADP + Orthophosphate + 2-(Formamido)-N1-(5'-phosphoribosyl)acetamidine + L-Glutamate (R04463, EC 6.3.5.3). Catalysed by phosphoribosylformylglycinamidine synthase subunit PurS: XNR_2846; phosphoribosylformylglycinamidine synthase subunit PurQ / glutaminase: XNR_2845; phosphoribosylformylglycinamidine synthase subunit PurL: XNR_2844.
5) 2-(Formamido)-N1-(5'-phosphoribosyl)acetamidine <=> Aminoimidazole ribotide. ATP + 2-(Formamido)-N1-(5'-phosphoribosyl)acetamidine <=> ADP + Orthophosphate + Aminoimidazole ribotide (R04208, EC 6.3.3.1). Catalysed by phosphoribosylformylglycinamidine cyclo-ligase: XNR_2841.
6) Aminoimidazole ribotide <=> 5-Carboxyamino-1-(5-phospho-D-ribosyl)imidazole. ATP + Aminoimidazole ribotide + HCO3- <=> ADP + Orthophosphate + 5-Carboxyamino-1-(5-phospho-D-ribosyl)imidazole (R07404, EC 6.3.4.18). Catalysed by 5-(carboxyamino)imidazole ribonucleotide synthase: XNR_1960.
7) 5-Carboxyamino-1-(5-phospho-D-ribosyl)imidazole <=> 1-(5-Phospho-D-ribosyl)-5-amino-4-imidazolecarboxylate (R07405, EC 5.4.99.18). Catalysed by 5-(carboxyamino)imidazole ribonucleotide mutase: XNR_1959.
8) 1-(5-Phospho-D-ribosyl)-5-amino-4-imidazolecarboxylate <=> 1-(5'-Phosphoribosyl)-5-amino-4-(N-succinocarboxamide)-imidazole. ATP + 1-(5-Phospho-D-ribosyl)-5-amino-4-imidazolecarboxylate + L-Aspartate <=> ADP + Orthophosphate + 1-(5'-Phosphoribosyl)-5-amino-4-(N-succinocarboxamide)-imidazole (R04591, EC 6.3.2.6). Catalysed by phosphoribosylaminoimidazole-succinocarboxamide synthase: XNR_2854.
9) 1-(5'-Phosphoribosyl)-5-amino-4-(N-succinocarboxamide)-imidazole <=> 1-(5'-Phosphoribosyl)-5-amino-4-imidazolecarboxamide. 1-(5'-Phosphoribosyl)-5-amino-4-(N-succinocarboxamide)-imidazole <=> Fumarate + 1-(5'-Phosphoribosyl)-5-amino-4-imidazolecarboxamide (R04559, EC 4.3.2.2). Catalysed by adenylosuccinate lyase: XNR_5550.
10) 1-(5'-Phosphoribosyl)-5-amino-4-imidazolecarboxamide <=> 1-(5'-Phosphoribosyl)-5-formamido-4-imidazolecarboxamide. 10-Formyltetrahydrofolate + 1-(5'-Phosphoribosyl)-5-amino-4-imidazolecarboxamide <=> Tetrahydrofolate + 1-(5'-Phosphoribosyl)-5-formamido-4-imidazolecarboxamide (R04560, EC 2.1.2.3). Catalysed by phosphoribosylaminoimidazolecarboxamide formyltransferase / IMP cyclohydrolase: XNR_3870.
11) 1-(5'-Phosphoribosyl)-5-formamido-4-imidazolecarboxamide <=> IMP. IMP + H2O <=> 1-(5'-Phosphoribosyl)-5-formamido-4-imidazolecarboxamide (R01127, EC 3.5.4.10). Catalysed by phosphoribosylaminoimidazolecarboxamide formyltransferase / IMP cyclohydrolase: XNR_3870.

Glycolysis (Embden-Meyerhof pathway), glucose => pyruvate (module M00001, complete in this genome)
1) alpha-D-Glucose <=> alpha-D-Glucose 6-phosphate. ATP + alpha-D-Glucose <=> ADP + alpha-D-Glucose 6-phosphate (R01786, EC 2.7.1.2). Catalysed by glucokinase: XNR_0083, XNR_0553, XNR_2406, XNR_4754. Alternatively: Polyphosphate + alpha-D-Glucose <=> Polyphosphate + alpha-D-Glucose 6-phosphate (R02189, EC 2.7.1.63). Catalysed by polyphosphate glucokinase: XNR_4146.
2) alpha-D-Glucose 6-phosphate <=> D-Fructose 6-phosphate. Reaction R13199 (XNR_4924), as in step 9 of module M00004.
3) D-Fructose 6-phosphate <=> D-Fructose 1,6-bisphosphate. ATP + D-Fructose 6-phosphate <=> ADP + D-Fructose 1,6-bisphosphate (R00756, EC 2.7.1.11). Catalysed by ATP-dependent phosphofructokinase / diphosphate-dependent phosphofructokinase: XNR_1407, XNR_5592.
4) D-Fructose 1,6-bisphosphate <=> Glycerone phosphate + D-Glyceraldehyde 3-phosphate (R01068, EC 4.1.2.13). Catalysed by fructose-bisphosphate aldolase, class II: XNR_2411, XNR_3195.
5) Glycerone phosphate <=> D-Glyceraldehyde 3-phosphate. D-Glyceraldehyde 3-phosphate <=> Glycerone phosphate (R01015, EC 5.3.1.1). Catalysed by triosephosphate isomerase (TIM): XNR_4921.
6) D-Glyceraldehyde 3-phosphate <=> 3-Phospho-D-glyceroyl phosphate. D-Glyceraldehyde 3-phosphate + Orthophosphate + NAD+ <=> 3-Phospho-D-glyceroyl phosphate + NADH + H+ (R01061, EC 1.2.1.12). Catalysed by glyceraldehyde 3-phosphate dehydrogenase (phosphorylating): XNR_0959, XNR_3771, XNR_4919.
7) 3-Phospho-D-glyceroyl phosphate <=> 3-Phospho-D-glycerate. ATP + 3-Phospho-D-glycerate <=> ADP + 3-Phospho-D-glyceroyl phosphate (R01512, EC 2.7.2.3). Catalysed by phosphoglycerate kinase: XNR_4920.
8) 3-Phospho-D-glycerate <=> 2-Phospho-D-glycerate. 2-Phospho-D-glycerate <=> 3-Phospho-D-glycerate (R01518, EC 5.4.2.11). Catalysed by 2,3-bisphosphoglycerate-dependent phosphoglycerate mutase: XNR_3385; 2,3-bisphosphoglycerate-dependent phosphoglycerate mutase: XNR_2045, XNR_2381.
9) 2-Phospho-D-glycerate <=> Phosphoenolpyruvate. 2-Phospho-D-glycerate <=> Phosphoenolpyruvate + H2O (R00658, EC 4.2.1.11). Catalysed by enolase 1/2/3: XNR_2005, XNR_2219.
10) Phosphoenolpyruvate <=> Pyruvate. ATP + Pyruvate <=> ADP + Phosphoenolpyruvate (R00200, EC 2.7.1.40). Catalysed by pyruvate kinase: XNR_1410, XNR_4867.

Histidine biosynthesis, PRPP => histidine (module M00026, complete in this genome)
1) 5-Phospho-alpha-D-ribose 1-diphosphate <=> 1-(5-Phospho-D-ribosyl)-ATP. 1-(5-Phospho-D-ribosyl)-ATP + Diphosphate <=> ATP + 5-Phospho-alpha-D-ribose 1-diphosphate (R01071, EC 2.4.2.17). Catalysed by ATP phosphoribosyltransferase: XNR_5411.
2) 1-(5-Phospho-D-ribosyl)-ATP <=> Phosphoribosyl-AMP. 1-(5-Phospho-D-ribosyl)-ATP + H2O <=> Phosphoribosyl-AMP + Diphosphate (R04035, EC 3.6.1.31). Catalysed by phosphoribosyl-ATP pyrophosphohydrolase: XNR_5410.
3) Phosphoribosyl-AMP <=> 5-(5-Phospho-D-ribosylaminoformimino)-1-(5-phosphoribosyl)-imidazole-4-carboxamide. Phosphoribosyl-AMP + H2O <=> 5-(5-Phospho-D-ribosylaminoformimino)-1-(5-phosphoribosyl)-imidazole-4-carboxamide (R04037, EC 3.5.4.19). Catalysed by phosphoribosyl-AMP cyclohydrolase: XNR_4834.
4) 5-(5-Phospho-D-ribosylaminoformimino)-1-(5-phosphoribosyl)-imidazole-4-carboxamide <=> N-(5'-Phospho-D-1'-ribulosylformimino)-5-amino-1-(5''-phospho-D-ribosyl)-4-imidazolecarboxamide (R04640, EC 5.3.1.16). Catalysed by phosphoribosyl isomerase A: XNR_4829.
5) N-(5'-Phospho-D-1'-ribulosylformimino)-5-amino-1-(5''-phospho-D-ribosyl)-4-imidazolecarboxamide <=> D-erythro-1-(Imidazol-4-yl)glycerol 3-phosphate. N-(5'-Phospho-D-1'-ribulosylformimino)-5-amino-1-(5''-phospho-D-ribosyl)-4-imidazolecarboxamide + L-Glutamine <=> D-erythro-1-(Imidazol-4-yl)glycerol 3-phosphate + 1-(5'-Phosphoribosyl)-5-amino-4-imidazolecarboxamide + L-Glutamate (R04558, EC 4.3.2.10). Catalysed by imidazole glycerol-phosphate synthase subunit HisF: XNR_4831; imidazole glycerol-phosphate synthase subunit HisH: XNR_4828.
6) D-erythro-1-(Imidazol-4-yl)glycerol 3-phosphate <=> 3-(Imidazol-4-yl)-2-oxopropyl phosphate. D-erythro-1-(Imidazol-4-yl)glycerol 3-phosphate <=> 3-(Imidazol-4-yl)-2-oxopropyl phosphate + H2O (R03457, EC 4.2.1.19). Catalysed by imidazoleglycerol-phosphate dehydratase: XNR_4826.
7) 3-(Imidazol-4-yl)-2-oxopropyl phosphate <=> L-Histidinol phosphate. L-Histidinol phosphate + 2-Oxoglutarate <=> 3-(Imidazol-4-yl)-2-oxopropyl phosphate + L-Glutamate (R03243, EC 2.6.1.9). Catalysed by histidinol-phosphate aminotransferase: XNR_2937, XNR_4825, XNR_4967.
8) L-Histidinol phosphate <=> L-Histidinol. L-Histidinol phosphate + H2O <=> L-Histidinol + Orthophosphate (R03013, EC 3.1.3.15). Catalysed by histidinol-phosphatase: XNR_1592.
9) L-Histidinol <=> L-Histidinal. L-Histidinol + NAD+ <=> L-Histidinal + NADH + H+ (R03012, EC 1.1.1.23). Catalysed by histidinol dehydrogenase: XNR_4824.
10) L-Histidinal <=> L-Histidine. L-Histidinal + H2O + NAD+ <=> L-Histidine + NADH + H+ (R01163, EC 1.1.1.23). Catalysed by histidinol dehydrogenase: XNR_4824.

Lysine biosynthesis, succinyl-DAP pathway, aspartate => lysine (module M00016, complete in this genome)
1) L-Aspartate <=> 4-Phospho-L-aspartate. ATP + L-Aspartate <=> ADP + 4-Phospho-L-aspartate (R00480, EC 2.7.2.4). Catalysed by aspartate kinase: XNR_2759.
2) 4-Phospho-L-aspartate <=> L-Aspartate 4-semialdehyde. L-Aspartate 4-semialdehyde + Orthophosphate + NADP+ <=> 4-Phospho-L-aspartate + NADPH + H+ (R02291, EC 1.2.1.11). Catalysed by aspartate-semialdehyde dehydrogenase: XNR_2758, XNR_4304.
3) L-Aspartate 4-semialdehyde <=> (2S,4S)-4-Hydroxy-2,3,4,5-tetrahydrodipicolinate. L-Aspartate 4-semialdehyde + Pyruvate <=> (2S,4S)-4-Hydroxy-2,3,4,5-tetrahydrodipicolinate + H2O (R10147, EC 4.3.3.7). Catalysed by 4-hydroxy-tetrahydrodipicolinate synthase: XNR_1123.
4) (2S,4S)-4-Hydroxy-2,3,4,5-tetrahydrodipicolinate <=> 2,3,4,5-Tetrahydrodipicolinate. 2,3,4,5-Tetrahydrodipicolinate + NAD+ + H2O <=> (2S,4S)-4-Hydroxy-2,3,4,5-tetrahydrodipicolinate + NADH + H+ (R04198, EC 1.17.1.8). Catalysed by 4-hydroxy-tetrahydrodipicolinate reductase: XNR_0581, XNR_1128. Alternatively: 2,3,4,5-Tetrahydrodipicolinate + NADP+ + H2O <=> (2S,4S)-4-Hydroxy-2,3,4,5-tetrahydrodipicolinate + NADPH + H+ (R04199, EC 1.17.1.8). Catalysed by 4-hydroxy-tetrahydrodipicolinate reductase: XNR_0581, XNR_1128.
5) 2,3,4,5-Tetrahydrodipicolinate <=> N-Succinyl-2-L-amino-6-oxoheptanedioate. Succinyl-CoA + 2,3,4,5-Tetrahydrodipicolinate + H2O <=> CoA + N-Succinyl-2-L-amino-6-oxoheptanedioate (R04365, EC 2.3.1.117). Catalysed by 2,3,4,5-tetrahydropyridine-2,6-dicarboxylate N-succinyltransferase: XNR_4944.
6) N-Succinyl-2-L-amino-6-oxoheptanedioate <=> N-Succinyl-LL-2,6-diaminoheptanedioate. N-Succinyl-LL-2,6-diaminoheptanedioate + 2-Oxoglutarate <=> N-Succinyl-2-L-amino-6-oxoheptanedioate + L-Glutamate (R04475, EC 2.6.1.17). Catalysed by acetylornithine/N-succinyldiaminopimelate aminotransferase: XNR_5268; N-succinyldiaminopimelate aminotransferase: XNR_3189.
7) N-Succinyl-LL-2,6-diaminoheptanedioate <=> LL-2,6-Diaminoheptanedioate. N-Succinyl-LL-2,6-diaminoheptanedioate + H2O <=> Succinate + LL-2,6-Diaminoheptanedioate (R02734, EC 3.5.1.18). Catalysed by succinyl-diaminopimelate desuccinylase: XNR_1668.
8) LL-2,6-Diaminoheptanedioate <=> meso-2,6-Diaminoheptanedioate (R02735, EC 5.1.1.7). Catalysed by diaminopimelate epimerase: XNR_1072.
9) meso-2,6-Diaminoheptanedioate <=> L-Lysine. meso-2,6-Diaminoheptanedioate <=> L-Lysine + CO2 (R00451, EC 4.1.1.20). Catalysed by diaminopimelate decarboxylase: XNR_1480, XNR_1971.

Methionine biosynthesis, aspartate => homoserine => methionine (module M00017, complete in this genome)
1) L-Aspartate <=> 4-Phospho-L-aspartate. Reaction R00480 (XNR_2759), as in step 1 of module M00016.
2) 4-Phospho-L-aspartate <=> L-Aspartate 4-semialdehyde. Reaction R02291 (XNR_2758, XNR_4304), as in step 2 of module M00016.
3) L-Aspartate 4-semialdehyde <=> L-Homoserine. L-Homoserine + NAD+ <=> L-Aspartate 4-semialdehyde + NADH + H+ (R01773, EC 1.1.1.3). Catalysed by homoserine dehydrogenase: XNR_1479. Alternatively: L-Homoserine + NADP+ <=> L-Aspartate 4-semialdehyde + NADPH + H+ (R01775, EC 1.1.1.3). Catalysed by homoserine dehydrogenase: XNR_1479.
4) L-Homoserine <=> O-Succinyl-L-homoserine. Succinyl-CoA + L-Homoserine <=> CoA + O-Succinyl-L-homoserine (R01777, EC 2.3.1.46). Catalysed by homoserine O-acetyltransferase/O-succinyltransferase: XNR_0868.
